Monobactam biosynthesis - Candidatus Arthromitus sp. SFB-mouse-Japan
KEGG pathway asf00261
Organism: Candidatus Arthromitus sp. SFB-mouse-Japan (Prokaryotes > Bacteria > Clostridia > Neoarthromitus)
Projected from a reference pathway through KEGG orthologs, so not all of it need apply to this organism.
Class: Metabolism > Biosynthesis of other secondary metabolites

[Reactions]
* L-Aspartate => 4-Phospho-L-aspartate. ATP + L-Aspartate <=> ADP + 4-Phospho-L-aspartate (R00480, EC 2.7.2.4). Catalysed by aspartate kinase: SFBM_0153, SFBM_0738.
* Pyruvate + L-Aspartate 4-semialdehyde => (2S,4S)-4-Hydroxy-2,3,4,5-tetrahydrodipicolinate. L-Aspartate 4-semialdehyde + Pyruvate <=> (2S,4S)-4-Hydroxy-2,3,4,5-tetrahydrodipicolinate + H2O (R10147, EC 4.3.3.7). Catalysed by 4-hydroxy-tetrahydrodipicolinate synthase: SFBM_0488.
* (2S,4S)-4-Hydroxy-2,3,4,5-tetrahydrodipicolinate => 2,3,4,5-Tetrahydrodipicolinate. 2,3,4,5-Tetrahydrodipicolinate + NAD+ + H2O <=> (2S,4S)-4-Hydroxy-2,3,4,5-tetrahydrodipicolinate + NADH + H+ (R04198, EC 1.17.1.8). Catalysed by 4-hydroxy-tetrahydrodipicolinate reductase: SFBM_0487.
* (2S,4S)-4-Hydroxy-2,3,4,5-tetrahydrodipicolinate => 2,3,4,5-Tetrahydrodipicolinate. 2,3,4,5-Tetrahydrodipicolinate + NADP+ + H2O <=> (2S,4S)-4-Hydroxy-2,3,4,5-tetrahydrodipicolinate + NADPH + H+ (R04199, EC 1.17.1.8). Catalysed by 4-hydroxy-tetrahydrodipicolinate reductase: SFBM_0487.

[Other genes on the map]
* SFBM_0489: aspartate-semialdehyde dehydrogenase [K00133; EC 1.2.1.11]
